GCA_000020225.1 (dienerlab/2026_strain_course): butanol and isobutanol biosynthesis (engineered)
Organism: an organism or community that the file does not name
6 reactions and 7 genes.

1. pyruvate:thiamin diphosphate acetaldehydetransferase (decarboxylating) (rxn00011_c0), EC 2.2.1.6
   H+ + Pyruvate + TPP => CO2 + 2-Hydroxyethyl-ThPP  (cytosol)
   Genes: CP001071_1_1653 and CP001071_1_889
   KEGG R00014; MetaNetX MNXR102428

2. (2R,3S)-3-methylmalate:NAD+ oxidoreductase (rxn00735_c0), EC 1.1.1.85
   NAD + D-erythro-3-Methylmalate => CO2 + NADH + 2-Oxobutyrate  (cytosol)
   Genes: CP001071_1_790
   KEGG R00994; MetaNetX MNXR106779

3. Glycerol:NAD+ oxidoreductase (rxn00763_c0), EC 1.1.1.21
   NAD + Glycerol <=> H+ + NADH + D-Glyceraldehyde  (cytosol)
   Genes: CP001071_1_1529 or CP001071_1_1785 or CP001071_1_1809
   KEGG R01036; MetaNetX MNXR95709

4. rxn02527 (rxn02527_c0), EC 1.1.1.-
   H+ + NADH + Butanal <=> NAD + n-Butanol  (cytosol)
   Genes: CP001071_1_1568
   KEGG R03544; MetaNetX MNXR95728

5. 3-Isopropylmalate:NAD+ oxidoreductase (rxn03062_c0), EC 1.1.1.85
   NAD + 3-Isopropylmalate <=> H+ + NADH + 2-isopropyl-3-oxosuccinate  (cytosol)
   Genes: CP001071_1_790
   KEGG R04426; MetaNetX MNXR100878

6. 3-isopropylmalate dehydrogenase (rxn11245_c0), EC 1.1.1.85
   NAD + 3-Isopropylmalate => CO2 + NADH + 4MOP  (cytosol)
   Genes: CP001071_1_790
   KEGG R10052; MetaNetX MNXR113436

Genes: CP001071_1_1653, CP001071_1_889, CP001071_1_790, CP001071_1_1529, CP001071_1_1785, CP001071_1_1809, CP001071_1_1568